# Benzoate degradation - Haemophilus influenzae PittGG (nontypeable)
KEGG pathway hiq00362
Organism: Haemophilus influenzae PittGG (nontypeable) (Prokaryotes > Bacteria > other Gammaproteobacteria > Haemophilus)
Genes are placed on KEGG's reference pathway by orthology. The organism may not use every step.
Only part of this genome's gene assignments is listed here.
Class: Metabolism > Xenobiotics biodegradation and metabolism

Reactions
  Acetoacetyl-CoA => Acetyl-CoA. 2 Acetyl-CoA <=> CoA + Acetoacetyl-CoA (R00238, EC 2.3.1.9). Catalysed by acetyl-CoA C-acetyltransferase: CGSHiGG_07350.
